One subsystem of HBEC_with_HMPV_VBOF (MSBIDynamics/HMPV-Host-VBOF), a genome-scale metabolic model of Homo sapiens: 5 reactions and 13 genes.
The model file names no subsystems; reactions are grouped by the subsystem or pathway that their identifiers have in BiGG, VMH, KEGG or MetaCyc, so a group may be only a fragment of its pathway.

1. Glyoxylate oxidase
   Glyoxylate + H2O + NAD+ → 2 H+ + NADH + Oxalate  (cytosol)
   Genes: LDHD or UEVLD or LDHC or LDHAL6A or LDHAL6B or LDHB or LDHA or LDHC or LDHD or (LDHA and LDHB)

2. (S)-2-hydroxy-acid oxidase, EC 1.1.3.15
   Glycolate + O2 → Glyoxylate + Hydrogen peroxide  (peroxisome/glyoxysome)
   Genes: HAO2 or HAO2 or HAO1

3. Glyoxylate oxidase, peroxisomal, EC 1.2.3.5
   Glyoxylate + H2O + O2 → Hydrogen peroxide + H+ + Oxalate  (peroxisome/glyoxysome)
   Genes: HAO2 or HAO2 or HAO1

4. Ketohexokinase (D-xylulose)
   ATP + D-Xylulose → ADP + H+ + D-Xylulose 1-phosphate  (cytosol)
   Genes: KHK or KHK

5. D-Fructose 1-phosphate D-glyceraldehyde-3-phosphate-lyase, EC 4.1.2.19
   D-Xylulose 1-phosphate ⇌ Dihydroxyacetone phosphate + Glycolaldehyde  (cytosol)
   Genes: ALDOA or ALDOB or ALDOA or ALDOA or ALDOC

Subsystem: Glyoxylate and dicarboxylate metabolism